One subsystem of AGORA2 Helicobacter pylori UM018, a genome-scale metabolic model of Helicobacter pylori UM018, version 2.01: 10 reactions and 12 genes.
Reactions are grouped by the subsystem they have in other AGORA2 strains.

1. Phosphoacetylglucosamine Mutase, EC 5.4.2.3
   N-acetyl-D-glucosamine 6-phosphate(2-) <-> N-Acetyl-D-glucosamine 1-phosphate  (cytoplasm)
   Genes: H264_RS0105100 or WP_024113658.1

2. UDP-N-Acetylglucosamine Diphosphorylase, EC 2.7.7.23
   N-Acetyl-D-glucosamine 1-phosphate + proton + UTP -> Diphosphate + UDP-N-acetyl-alpha-D-glucosamine(2-)  (cytoplasm)
   Genes: 1287061.3.516_5_4.peg

3. UDP-N-Acetylglucosamine 4-Epimerase, EC 5.1.3.7
   UDP-N-acetyl-alpha-D-glucosamine(2-) <-> UDP-N-acetyl-D-galactosamine(2-)  (cytoplasm)
   Genes: WP_001186074.1 or H264_RS0105725

4. UDP-N-acetylglucosamine acyltransferase, EC 2.3.1.129
   (R)-3-Hydroxytetradecanoyl-[acyl-carrier protein] + UDP-N-acetyl-alpha-D-glucosamine(2-) <-> acyl carrier protein + UDP-3-O-(3-hydroxytetradecanoyl)-N-acetylglucosamine  (cytoplasm)
   Genes: H264_RS0107845 or WP_000034120.1

5. UDP-N-acetylglucosamine 1-carboxyvinyltransferase (EC 2.5.1.7)
   Phosphoenolpyruvate + UDP-N-acetyl-alpha-D-glucosamine(2-) <-> hydrogenphosphate + UDP-N-acetyl-3-O-(1-carboxyvinyl)-D-glucosamine  (cytoplasm)
   Genes: WP_024113269.1 or H264_RS0102440

6. N-Acetylneuraminate 9-Phosphate Pyruvate-Lyase (Pyruvate-Phosphorylating), EC 2.5.1.57
   N-acetyl-D-mannosamine 6-phosphate(2-) + Water + Phosphoenolpyruvate -> N-Acetylneuraminate 9-phosphate + hydrogenphosphate  (cytoplasm)
   Genes: WP_000655183.1

7. N-acetylneuraminate synthase, EC 2.5.1.56, 4.1.3.19
   N-acetyl-D-mannosamine + Water + Phosphoenolpyruvate -> N-acetylneuraminate + hydrogenphosphate  (cytoplasm)
   Genes: WP_000655183.1

8. CMP Sialic Acid Synthase, EC 2.7.7.43
   N-acetylneuraminate + CTP -> CMP-N-acetyl-beta-neuraminate(2-) + Diphosphate  (cytoplasm)
   Genes: H264_RS0101680

9. UDPglucosamine 4-epimerase
   UDP-glucosamine <-> UDP-galactosamine  (cytoplasm)
   Genes: H264_RS0105725 or WP_001186074.1

10. Glutamine-Fructose-6-Phosphate Transaminase, EC 2.6.1.16
   D-Fructose 6-phosphate + L-glutamine -> D-Glucosamine 6-phosphate + L-glutamate  (cytoplasm)
   Genes: 1287061.3.619.peg

Genes: H264_RS0105100, WP_024113658.1, WP_000655183.1, H264_RS0101680, H264_RS0105725, WP_001186074.1, 1287061.3.619.peg, H264_RS0107845, WP_000034120.1, WP_024113269.1, H264_RS0102440, 1287061.3.516_5_4.peg

Subsystem: Aminosugar metabolism